Purine synthesis in Klebsiella pneumoniae UHKPC 52
Subsystem of AGORA2 Klebsiella pneumoniae UHKPC 52, a genome-scale metabolic model of Klebsiella pneumoniae UHKPC 52, version 2.01. It holds 13 reactions and 19 genes.
Reactions are grouped by the subsystem they have in other AGORA2 strains.

1. adenylsuccinate lyase, EC 4.3.2.2
   N6-(1,2-Dicarboxyethyl)-AMP ⇌ AMP + Fumarate  (cytoplasm)
   Genes: Y974_RS25455 or WP_004150804.1 or WP_004150804.1 or Y974_RS25455

2. adenylosuccinate lyase, EC 4.3.2.2
   (S)-2-[5-Amino-1-(5-phospho-D-ribosyl)imidazole-4-carboxamido]succinate ⇌ 5-Amino-1-(5-Phospho-D-ribosyl)imidazole-4-carboxamide + Fumarate  (cytoplasm)
   Genes: WP_004150804.1 or Y974_RS25455 or WP_004150804.1 or Y974_RS25455

3. Phosphoribosylaminoimidazolecarboxamide Formyltransferase, EC 2.1.2.3
   10-Formyltetrahydrofolate + 5-Amino-1-(5-Phospho-D-ribosyl)imidazole-4-carboxamide ⇌ 5-Formamido-1-(5-phospho-D-ribosyl)imidazole-4-carboxamide + 5,6,7,8-Tetrahydrofolate  (cytoplasm)
   Genes: Y974_RS09205 and Y974_RS09205

4. IMP Cyclohydrolase, EC 2.1.2.3, 3.5.4.10
   H2O + IMP ⇌ 5-Formamido-1-(5-phospho-D-ribosyl)imidazole-4-carboxamide  (cytoplasm)
   Genes: Y974_RS09205 and Y974_RS09205

5. Glutamine Phosphoribosyldiphosphate Amidotransferase, EC 2.4.2.14
   L-glutamine + H2O + 5-Phospho-alpha-D-ribose 1-diphosphate → L-glutamate + Diphosphate + 5-Phospho-beta-D-ribosylamine  (cytoplasm)
   Genes: WP_002913213.1 or Y974_RS17690 or Y974_RS24810

6. phosphoribosylglycinamide synthetase, EC 6.3.4.13
   ATP + Glycine + 5-Phospho-beta-D-ribosylamine → ADP + N1-(5-Phospho-D-ribosyl)glycinamide + H+ + phosphate  (cytoplasm)
   Genes: WP_002884357.1 or Y974_RS09210

7. phosphoribosylglycinamide formyltransferase, irreversible, EC 2.1.2.2
   10-Formyltetrahydrofolate + N1-(5-Phospho-D-ribosyl)glycinamide → N2-Formyl-N1-(5-phospho-D-ribosyl)glycinamide + H+ + 5,6,7,8-Tetrahydrofolate  (cytoplasm)
   Genes: Y974_RS17080 or WP_004152007.1 or WP_004152007.1 or Y974_RS17080

8. Phosphoribosylformylglycinamidine Synthase, EC 6.3.5.3
   ATP + N2-Formyl-N1-(5-phospho-D-ribosyl)glycinamide + L-glutamine + H2O → ADP + 2-(Formamido)-N1-(5-phospho-D-ribosyl)acetamidine + L-glutamate + H+ + phosphate  (cytoplasm)
   Genes: Y974_RS16815 and Y974_RS16815 and unknown gene

9. phosphoribosylaminoimidazole synthase, EC 6.3.3.1
   ATP + 2-(Formamido)-N1-(5-phospho-D-ribosyl)acetamidine → ADP + 5-amino-1-(5-phospho-D-ribosyl)imidazole + 2 H+ + phosphate  (cytoplasm)
   Genes: WP_002913836.1 or Y974_RS17085 or Y974_RS17085 or WP_002913836.1

10. Phosphoribosylaminoimidazole carboxylase, EC 4.1.1.21
   5-amino-1-(5-phospho-D-ribosyl)imidazole + ATP + Bicarbonate → 5-amino-1-(5-phospho-D-ribosyl)imidazole-4-carboxylate + ADP + H+ + phosphate  (cytoplasm)
   Genes: Y974_RS04430 and Y974_RS04435

11. phosphoribosylaminoimidazolesuccinocarboxamide synthase, EC 6.3.2.6
   5-amino-1-(5-phospho-D-ribosyl)imidazole-4-carboxylate + L-aspartate + ATP → (S)-2-[5-Amino-1-(5-phospho-D-ribosyl)imidazole-4-carboxamido]succinate + ADP + H+ + phosphate  (cytoplasm)
   Genes: Y974_RS17155 or WP_002913836.1 or Y974_RS17085

12. GAR transformylase-T, EC 2.1.2.-
   ATP + Formate + N1-(5-Phospho-D-ribosyl)glycinamide → ADP + N2-Formyl-N1-(5-phospho-D-ribosyl)glycinamide + H+ + phosphate  (cytoplasm)
   Genes: WP_002911418.1 or Y974_RS19450

13. Insosine Kinase, EC 2.7.1.73
   ATP + Inosine → ADP + H+ + IMP  (cytoplasm)
   Genes: Y974_RS04530